One subsystem of PlantCoreMetabolism v1.3.0 (ljs1002/Cannell-et-al-Marchantia-carbon-conversion-efficiency), a genome-scale metabolic model of an organism or community that the file does not name: 4 reactions.

1. ORNITHINE-GLU-AMINOTRANSFERASE-RXN:Ornithine--oxo-acid aminotransferase, EC 2.6.1.13
   2-KETOGLUTARATE + L-ORNITHINE <-> L GLUTAMATE GAMMA SEMIALDEHYDE + L-Glutamate  (mitochondrion)

2. ORNCARBAMTRANSFER-RXN:Ornithine carbamoyltransferase, EC 2.1.3.3
   CARBAMOYL-P + L-ORNITHINE <-> H+ + L-CITRULLINE + Pi  (plastid)

3. ARGSUCCINSYN-RXN:argininosuccinate synthetase, EC 6.3.4.5
   0.1 aATP + L-ASPARTATE + 0.9 ATP + L-CITRULLINE -> 0.45 bPPI + 1.55 H+ + L-ARGININO-SUCCINATE + 0.55 PPi + AMP  (plastid)

4. ARGSUCCINLYA-RXN:Argininosuccinate lyase, EC 4.3.2.1
   L-ARGININO-SUCCINATE -> 0.93 L-Arginine + Fumarate + 0.07 H+ + 0.07 ARG  (plastid)

Subsystem: arginine biosynthesis IV